One subsystem of AGORA2 Streptococcus mutans TCI 278, a genome-scale metabolic model of Streptococcus mutans TCI 278, version 2.01: 14 reactions and 16 genes.

1. dCMP deaminase irreversible
   dCMP + Water + proton → dUMP + Ammonium  (cytosol)
   Genes: KC5_RS0108050 or WP_032528164.1

2. 5-Nucleotidase (dUMP), EC 3.1.3.5, 3.1.3.89
   dUMP + Water → Deoxyuridine + hydrogenphosphate  (cytosol)
   Genes: KC5_RS0105350 or WP_019320717.1

3. dCTP aminohydrolase (dUMP-forming)
   dCTP + 2 Water → dUMP + Ammonium + Diphosphate  (cytosol)
   Genes: KC5_RS0104950 or WP_002262221.1

4. DUTP Diphosphatase, EC 3.6.1.-, 3.6.1.23, 3.6.1.9
   dUTP + Water → dUMP + proton + Diphosphate  (cytosol)
   Genes: (KC5_RS0101340 or I6L88_RS07410 [WP_002265011.1]) or (WP_002270787.1 or KC5_RS0100970)

5. 5-Nucleotidase (UMP), EC 3.1.3.5
   Water + UMP → hydrogenphosphate + Uridine  (cytosol)
   Genes: KC5_RS0105350 or WP_019320717.1

6. Pyrimidine-Nucleoside Phosphorylase (Uracil), EC 2.4.2.2, 2.4.2.3
   hydrogenphosphate + Uridine ⇌ alpha-D-Ribose 1-phosphate + uracil  (cytosol)
   Genes: (KC5_RS0104960 or WP_002273915.1) or KC5_RS0109260

7. pyrimidine nucleoside phosphorylase cytosine, EC 2.4.2.2
   cytosine + alpha-D-Ribose 1-phosphate ⇌ Cytidine + hydrogenphosphate  (cytosol)
   Genes: KC5_RS0104960 or WP_002273915.1

8. Cytidine Deaminase, EC 3.5.4.5
   Cytidine + Water + proton → Ammonium + Uridine  (cytosol)
   Genes: (KC5_RS0104950 or WP_002262221.1) or KC5_RS0102490

9. 5-Nucleotidase (dCMP), EC 3.1.3.5, 3.1.3.89
   dCMP + Water → Deoxycytidine + hydrogenphosphate  (cytosol)
   Genes: WP_019320717.1 or KC5_RS0105350

10. Deoxycytidine Deaminase, EC 3.5.4.5
   Deoxycytidine + Water + proton → Deoxyuridine + Ammonium  (cytosol)
   Genes: (WP_002262221.1 or KC5_RS0104950) or KC5_RS0102490

11. 5-Nucleotidase (CMP), EC 3.1.3.5, 3.1.3.91
   CMP + Water → Cytidine + hydrogenphosphate  (cytosol)
   Genes: KC5_RS0105350 or WP_019320717.1

12. 5-Nucleotidase (dTMP), EC 3.1.3.35, 3.1.3.5, 3.1.3.89
   dTMP + Water → hydrogenphosphate + Thymidine  (cytosol)
   Genes: KC5_RS0105350 or WP_019320717.1

13. 5, 6-Dihydrouracil:NAD+ Oxidoreductase, EC 1.3.1.1
   5,6-dihydrouracil + Nicotinamide adenine dinucleotide → proton + Nicotinamide adenine dinucleotide - reduced + uracil  (cytosol)
   Genes: WP_002271132.1 or KC5_RS0103405

14. 5, 6-Dihydrothymine:NAD+ Oxidoreductase, EC 1.3.1.1
   proton + Nicotinamide adenine dinucleotide - reduced + Thymine → 5,6-dihydrothymine + Nicotinamide adenine dinucleotide  (cytosol)
   Genes: KC5_RS0103405 or WP_002271132.1

Subsystem: Pyrimidine catabolism